AGORA2 Escherichia coli P0302308 4: Arginine and proline metabolism
Organism: Escherichia coli P0302308 4
35 reactions and 30 genes.

- 5-Deoxyadenosine + H2O => 5-deoxyribose + Adenine in the cytosol. 5-deoxyadenosine nuclosidase, no gene assigned.
- trans-Aconitate + S-Adenosyl-L-methionine => E-3-carboxy-2-pentenedioate 6-methyl ester + S-Adenosyl-L-homocysteine in the cytosol. Trans-aconitate methyltransferase (EC 2.1.1.144), encoded by ECP03023084_RS13970.
- N(2)-acetyl-L-ornithine + 2-Oxoglutarate <=> 2-acetamido-5-oxopentanoate + L-glutamate in the cytosol. acetylornithine transaminase (EC 2.6.1.11), encoded by 1116156.3.4592_7.peg.
- ATP + L-glutamate => ADP + L-Glutamate 5-phosphate in the cytosol. glutamate 5-kinase (EC 2.7.2.11), encoded by 1116156.3.826.peg.
- L-Glutamate 5-phosphate + H+ + NADPH <=> L-Glutamate 5-semialdehyde + NADP+ + phosphate in the cytosol. Glutamate-5-semialdehyde dehydrogenase, reversible (EC 1.2.1.41), encoded by 1116156.3.827.peg.
- N(2)-acetyl-L-ornithine + L-glutamate <=> N-acetyl-L-glutamate(2-) + Ornithine in the cytosol. ornithine transacetylase (EC 2.3.1.35), encoded by 1116156.3.4591_17.peg.
- N-acetyl-L-glutamate(2-) + ATP => N-acetyl-L-gamma-glutamyl phosphate(3-) + ADP in the cytosol. acetylglutamate kinase (EC 2.7.2.8), encoded by ECP03023084_RS02315.
- S-Adenosyl-L-methionine + H+ => S-Adenosylmethioninamine + CO2 in the cytosol. Adenosylmethionine Decarboxylase (EC 4.1.1.50), encoded by ECP03023084_RS23625.
- Allophanate + H2O + 3 H+ => 2 CO2 + 2 Ammonium in the cytosol. allophanate hydrolase (EC 3.5.1.54), encoded by ECP03023084_RS18065 and ECP03023084_RS18070.
- 4-Guanidinobutanamide + H2O => 4-Guanidinobutanoate + Ammonium in the cytosol. amidase (EC 3.5.1.4), encoded by ECP03023084_RS20255.
- H2O + 2-Phenylacetamide => Ammonium + phenylacetate in the cytosol. amidase (EC 3.5.1.4), encoded by ECP03023084_RS20255.
- Acetamide + H2O => Acetate + Ammonium in the cytosol. amidase (EC 3.5.1.4), encoded by ECP03023084_RS20255.
- Acrylamide + H2O => acrylate + Ammonium in the cytosol. amidase (EC 3.5.1.4), encoded by ECP03023084_RS20255.
- L-arginine + H+ => agmatinium(2+) + CO2 in the cytosol. arginine decarboxylase (EC 4.1.1.19), encoded by ECP03023084_RS01605 or ECP03023084_RS07210.
- agmatinium(2+) + H2O => Putrescine + Urea in the cytosol. agmatinase (EC 3.5.3.11), encoded by ECP03023084_RS07220.
- 2-Oxoglutarate + Putrescine => 4-Aminobutanal + L-glutamate in the cytosol. Putrescine Transaminase (EC 2.6.1.29), encoded by ECP03023084_RS06355.
- L-arginine + Succinyl-CoA => CoA + H+ + N2-Succinyl-L-arginine in the cytosol. Arginine succinyltransferase (EC 2.3.1.109), encoded by ECP03023084_RS12950.
- 2 H2O + 2 H+ + N2-Succinyl-L-arginine => CO2 + 2 Ammonium + N2-Succinyl-L-ornithine in the cytosol. Succinylarginine dihydrolase (EC 2.6.1.69), encoded by ECP03023084_RS12960.
- 2-Oxoglutarate + N2-Succinyl-L-ornithine => L-glutamate + N2-Succinyl-L-glutamate 5-semialdehyde in the cytosol. Succinylornithine transaminase (EC 2.6.1.81), encoded by ECP03023084_RS12945.
- H2O + NAD+ + N2-Succinyl-L-glutamate 5-semialdehyde => 2 H+ + NADH + N2-Succinyl-L-glutamate in the cytosol. Succinylglutamic semialdehyde dehydrogenase (EC 1.2.1.71), encoded by ECP03023084_RS12955.
- H2O + N2-Succinyl-L-glutamate => L-glutamate + Succinate in the cytosol. Succinylglutamate desuccinylase (EC 3.5.1.96), encoded by ECP03023084_RS12965.
- ATP + CO2 + Ammonium => ADP + Carbamoyl phosphate + 2 H+ in the cytosol. Carbamate kinase, encoded by ECP03023084_RS18850 or ECP03023084_RS19855.
- 2-Oxoglutarate + erythro-4-hydroxy-L-glutamate(1-) => 4-hydroxy-2-oxoglutarate(2-) + L-glutamate in the cytosol. L-Erythro-4-Hydroxyglutamate:2-Oxoglutarate Aminotransferase (EC 2.6.1.1), encoded by ECP03023084_RS16695.
- 4-hydroxy-2-oxoglutarate(2-) <=> glyoxylate + Pyruvate in the cytosol. 2-dehydro-3-deoxy-phosphogluconate aldolase (EC 4.1.2.14), encoded by (ECP03023084_RS12430 or ECP03023084_RS07255) and ECP03023084_RS12430.
- gamma-glutamyl-gamma-butyraldehyde + H2O + NADP+ <=> gamma-glutamyl-gamma aminobutyric acid + 2 H+ + NADPH in the cytosol. gamma-glutamyl-gamma aminobutyric acid dehydrogenase (EC 1.2.1.-), encoded by ECP03023084_RS14900.
- gamma-glutamyl-gamma-butyraldehyde + H2O + NAD+ <=> gamma-glutamyl-gamma aminobutyric acid + 2 H+ + NADH in the cytosol. Gamma-glutamyl-gamma aminobutyric acid dehydrogenase, NAD (EC 1.2.1.-), encoded by ECP03023084_RS14900.
- 5-Methylthioadenosine + H2O => 5-Methylthio-D-ribose + Adenine in the cytosol. methylthioadenosine nucleosidase (EC 3.2.2.16), encoded by ECP03023084_RS20675 and ECP03023084_RS20675.
- NADP+ + L-proline <=> 1-Pyrroline-5-carboxylate + 2 H+ + NADPH in the cytosol. L-ProlineNADP+ 5-oxidoreductase (EC 1.5.1.2), encoded by ECP03023084_RS19520.
- NAD+ + L-proline => 1-Pyrroline-5-carboxylate + 2 H+ + NADH in the cytosol. L-ProlineNAD+ 5-Oxidoreductase (EC 1.5.1.2, 1.5.99.8), encoded by ECP03023084_RS19520.
- FAD + L-proline => 1-Pyrroline-5-carboxylate + FADH2 + H+ in the cytosol. Proline Dehydrogenase (EC 1.5.-.-, 1.5.99.8), encoded by ECP03023084_RS16220.
- trans-4-hydroxy-L-proline + FAD <=> L-1-Pyrroline-3-hydroxy-5-carboxylate + FADH2 + H+ in the cytosol. Proline dehydrogenase (trans-4-Hydroxy-L-proline) (EC 1.5.99.8), encoded by ECP03023084_RS16220.
- Glutathionylspermidine + H2O => Reduced glutathione + Spermidine in the cytosol. Glutathionylspermidine amidase (EC 3.5.1.78), encoded by ECP03023084_RS06725.
- ATP + Reduced glutathione + Spermidine => ADP + Glutathionylspermidine + H+ + phosphate in the cytosol. Glutathionylspermidine synthetase (EC 6.3.1.8), encoded by ECP03023084_RS06725.
- Acetyl-CoA + Spermidine => N(1)-acetylspermidinium(2+) + CoA + H+ in the cytosol. Spermidine acetyltransferase (EC 2.3.1.57), encoded by ECP03023084_RS13740.
- Acetyl-CoA + Spermidine => CoA + H+ + N(8)-acetylspermidinium(2+) in the cytosol. Spermidine acetyltransferase (N8) (EC 2.3.1.57, 2.6.1.29), encoded by ECP03023084_RS13740.

Genes: ECP03023084_RS02315, ECP03023084_RS13970, 1116156.3.4592_7.peg, ECP03023084_RS23625, ECP03023084_RS07220, ECP03023084_RS18065, ECP03023084_RS18070, ECP03023084_RS20255, ECP03023084_RS01605, ECP03023084_RS07210, ECP03023084_RS12950, ECP03023084_RS18850, ECP03023084_RS19855, ECP03023084_RS12430, ECP03023084_RS07255, ECP03023084_RS16695, 1116156.3.827.peg, ECP03023084_RS14900, 1116156.3.826.peg, ECP03023084_RS06725, ECP03023084_RS20675, 1116156.3.4591_17.peg, ECP03023084_RS19520, ECP03023084_RS16220, ECP03023084_RS06355, ECP03023084_RS12960, ECP03023084_RS12965, ECP03023084_RS12955, ECP03023084_RS12945, ECP03023084_RS13740